One subsystem of AC (cumbof/muODE), a genome-scale metabolic model of an organism or community that the file does not name: 5 reactions and 1 gene.

1. GTP 7,8-8,9-dihydrolase, EC 3.5.4.16
   H2O + GTP -> 2 H+ + Formate + 7,8-Dihydroneopterin 3'-triphosphate  (cytosol)
   Genes: CP102254_1_1426
   KEGG R00424; MetaNetX MNXR100453

2. formamidopyrimidine nucleoside triphosphate amidohydrolase, EC 3.5.4.16
   H2O + Formamidopyrimidine nucleoside triphosphate <-> H+ + Formate + 2,5-Diaminopyrimidine nucleoside triphosphate  (cytosol)
   Genes: CP102254_1_1426
   MetaNetX MNXR105382

3. 2,5-Diaminopyrimidine nucleoside triphosphate mutase, EC 3.5.4.16
   2,5-Diaminopyrimidine nucleoside triphosphate <-> 2,5-Diamino-6-(5'-triphosphoryl-3',4'-trihydroxy-2'-oxopentyl)- amino-4-oxopyrimidine  (cytosol)
   Genes: CP102254_1_1426
   KEGG R05048; MetaNetX MNXR105383

4. 2-Amino-4-hydroxy-6-(erythro-1,2,3-trihydroxypropyl) dihydropteridine triphosphate hydrolase, EC 3.5.4.16
   2,5-Diamino-6-(5'-triphosphoryl-3',4'-trihydroxy-2'-oxopentyl)- amino-4-oxopyrimidine -> H2O + 7,8-Dihydroneopterin 3'-triphosphate  (cytosol)
   Genes: CP102254_1_1426
   KEGG R04639; MetaNetX MNXR105370

5. GTP 8,9-hydrolase, EC 3.5.4.16
   H2O + GTP -> H+ + Formamidopyrimidine nucleoside triphosphate  (cytosol)
   Genes: CP102254_1_1426
   MetaNetX MNXR105308

Subsystem: preQ0 biosynthesis